One subsystem of Automatically generated from KEGG database (eljungqvist/eciGEL), a genome-scale metabolic model of an organism or community that the file does not name: 3 reactions and 2 genes.

1. D-Fructose-1,6-bisphosphate 1-phosphohydrolase, EC 3.1.3.11
   H2O + D-Fructose 1,6-bisphosphate -> Orthophosphate + D-Fructose 6-phosphate  (cytosol)
   Genes: IB49_09470
   Note: Included by getKEGGModelForOrganism (using HMMs)

2. D-fructose-1,6-bisphosphate D-glyceraldehyde-3-phosphate-lyase (glycerone-phosphate-forming), EC 4.1.2.13
   D-Fructose 1,6-bisphosphate -> Glycerone phosphate + D-Glyceraldehyde 3-phosphate  (cytosol)
   Genes: IB49_09485
   Note: Included by getKEGGModelForOrganism (using HMMs)

3. D-fructose-1,6-bisphosphate D-glyceraldehyde-3-phosphate-lyase (glycerone-phosphate-forming) (reversible), EC 4.1.2.13
   Glycerone phosphate + D-Glyceraldehyde 3-phosphate -> D-Fructose 1,6-bisphosphate  (cytosol)
   Genes: IB49_09485
   Note: Included by getKEGGModelForOrganism (using HMMs)

Subsystem: Methane metabolism, Carbon fixation in photosynthetic organisms